Sulfur Metabolism (Ethanesulfonate) (SMP0442573)

Organism: Bacteroides sp. D20
Category: Metabolite Pathway / Metabolic
Propagated by homology from SMP0000942

Description:
The sulfur metabolism pathway starts in three possible ways. The first is the uptake of sulfate through an active transport reaction via a sulfate transport system containing an ATP-binding protein which hydrolyses ATP. Sulfate is converted by the sulfate adenylyltransferase enzymatic complex to adenosine phosphosulfate through the addition of adenine from a molecule of ATP, along with one phosphate group. Adenosine phosphosulfate is further converted to phoaphoadenosine phosphosulfate through an ATP hydrolysis and dehydrogenation reaction by the adenylyl-sulfate kinase. Phoaphoadenosine phosphosulfate is finally dehydrogenated and converted to sulfite by phosphoadenosine phosphosulfate reductase. This reaction requires magnesium, and adenosine 3',5'-diphosphate is the bi-product. A thioredoxin is also oxidized. Sulfite can also be produced from the dehydrogenation of cyanide along with the conversion of thiosulfate to thiocyanate by the thiosulfate sulfurtransferase enzymatic complex. Sulfite next undergoes a series of reactions that lead to the production of pyruvic acid, which is a precursor for pathways such as gluconeogenesis. The first reaction in this series is the conversion of sulfite to hydrogen sulfide through hygrogenation and the deoxygenation of sulfite to form a water molecule. The reaction is catalyzed by the sulfite reductase [NADPH] flavoprotein alpha and beta components. Siroheme, 4Fe-4S, flavin mononucleotide, and FAD function as cofactors or prosthetic groups. Hydrogen sulfide next undergoes dehydrogenation in a reversible reaction to form L-Cysteine and acetic acid, via the cysteine synthase complex and the coenzyme pyridoxal 5'-phosphate. L-Cysteine is dehydrogenated and converted to 2-aminoacrylic acid (a bronsted acid) and hydrogen sulfide(which may be reused) by a larger enzymatic complex composed of cysteine synthase A/B, protein malY, cystathionine-β-lyase, and tryptophanase, along with the coenzyme pyridoxal 5'-phosphate. 2-aminoacrylic acid isomerizes to 2-iminopropanoate, which along with a water molecule and a hydrogen ion is lastly converted to pyruvic acid and ammonium in a spontaneous fashion. The second possible initial starting point for sulfur metabolism is the import of taurine(an alternate sulfur source) into the cytoplasm via the taurine ABC transporter complex. Taurine, oxoglutaric acid, and oxygen are converted to sulfite by the alpha-ketoglutarate-dependent taurine dioxygenase. Carbon dioxide, succinic acid, and aminoacetaldehyde are bi-products of this reaction. Sulfite next enters pyruvic acid synthesis as already described. The third variant of sulfur metabolism starts with the import of an alkyl sulfate, in this case 1-butanesulfonate, into the cytoplasm via an aliphatic sulfonate ABC transporter complex which hydrolyses ATP. 1-butanesulfonate is dehydrogenated and along with oxygen is converted to sulfite and betaine aldehyde by the FMNH2-dependent alkanesulfonate monooxygenase enzyme. Water and flavin mononucleotide(which is used in a subsequent reaction as a prosthetic group) are also produced. Sulfite is next converted to pyruvic acid by the process already described.